Phosphotransferase system (PTS) - Cellvibrio sp. KY-GH-1
KEGG pathway ceg02060
Organism: Cellvibrio sp. KY-GH-1 (Prokaryotes > Bacteria > other Gammaproteobacteria > Cellvibrio)
The steps and any description are KEGG's general ones. This genome's genes are matched to them by orthology.
Class: Environmental Information Processing > Membrane transport

[Interactions and regulation (reference wiring, genes placed by orthology)]
* ptsP activates D0C16_09920 [ptsO] by phosphorylation.
* D0C16_09920 [ptsO] activates ptsN by phosphorylation.
* Nitrogen is linked to ptsN (relation type not given).

[Genes]
* ptsP (D0C16_14490): phosphoenolpyruvate-protein phosphotransferase PtsP [K08484; EC 2.7.3.9]
* D0C16_09920: HPr family phosphocarrier protein [K08485]
* ptsN (D0C16_09910): PTS IIA-like nitrogen-regulatory protein PtsN [K02806; EC 2.7.1.-]
